AGORA2 Escherichia coli 95 0183: Pyrimidine synthesis
Organism: Escherichia coli 95 0183
23 reactions and 22 genes.

1. Carbamoyl-Phosphate Synthase (Glutamine-Hydrolysing), EC 6.3.5.5
   2 ATP + L-glutamine + H2O + Bicarbonate → 2 ADP + Carbamoyl phosphate + L-glutamate + 2 H+ + phosphate  (cytosol)
   Genes: 1005406.3.265_4.peg or 1005406.3.266_1.peg
   Rhea 18636; KEGG R00575; MetaNetX MNXR96485

2. aspartate carbamoyltransferase, EC 2.1.3.2
   L-aspartate + Carbamoyl phosphate → N-Carbamoyl-L-aspartate + H+ + phosphate  (cytosol)
   Genes: 1005406.3.5354_5.peg
   Rhea 20016; KEGG R01397; MetaNetX MNXR96080

3. Dihydroorotase, EC 3.5.2.3
   (S)-dihydroorotate + H2O ⇌ N-Carbamoyl-L-aspartate + H+  (cytosol)
   Genes: 1005406.3.1618_6.peg
   Rhea 24299; KEGG R01993; MetaNetX MNXR97428

4. CTP Synthase (Glutamine), EC 6.3.4.2
   ATP + L-glutamine + H2O + UTP → ADP + CTP + L-glutamate + 2 H+ + phosphate  (cytosol)
   Genes: 1005406.3.3638_19.peg
   Rhea 26429; KEGG R00573; MetaNetX MNXR96945

5. dihydoorotic acid dehydrogenase (quinone8), EC 1.3.5.2
   (S)-dihydroorotate + Ubiquinone-8 → Orotate + Ubiquinol-8  (cytosol)
   Genes: 1005406.3.1323_12.peg
   MetaNetX MNXR68704

6. Orotidine-5-phosphate pyrophosphate phosphoribosyltransferase, EC 2.4.2.10
   Orotate + 5-Phospho-alpha-D-ribose 1-diphosphate → Orotidine 5-phosphate + Diphosphate  (cytosol)
   Genes: 1005406.3.4615_13.peg
   MetaNetX MNXR69599

7. Orotidine-5-Phosphate Decarboxylase, EC 4.1.1.23
   H+ + Orotidine 5-phosphate → CO2 + UMP  (cytosol)
   Genes: 1005406.3.1995_14.peg
   Rhea 11599; KEGG R00965; MetaNetX MNXR102190

8. dihydroorotic acid (menaquinone-8), EC 1.3.5.2
   (S)-dihydroorotate + Menaquinone 8 → Menaquinol 8 + Orotate  (cytosol)
   Genes: 1005406.3.1323_12.peg
   MetaNetX MNXR26702

9. Uridine Kinase (ATP:Uridine), EC 2.7.1.213, 2.7.1.48
   ATP + Uridine → ADP + H+ + UMP  (cytosol)
   Genes: EC950183_RS12225 or WP_001295424.1 or (WP_000808390.1 or EC950183_RS08385)
   KEGG R00964; MetaNetX MNXR105162

10. cytidine kinase (dCTP:Cytidine), EC 2.7.1.48
   Cytidine + dCTP → CMP + dCDP + H+  (cytosol)
   Genes: EC950183_RS12225 or (WP_000808390.1 or EC950183_RS08385)
   MetaNetX MNXR73903

11. cytidine kinase (dUTP:Cytidine), EC 2.7.1.48
   Cytidine + dUTP → CMP + dUDP + H+  (cytosol)
   Genes: EC950183_RS12225 or (EC950183_RS08385 or WP_000808390.1)
   MetaNetX MNXR73904

12. cytidine kinase (dATP:Cytidine), EC 2.7.1.48
   Cytidine + dATP → CMP + dADP + H+  (cytosol)
   Genes: EC950183_RS12225 or (WP_000808390.1 or EC950183_RS08385)
   MetaNetX MNXR59265

13. cytidine kinase (dGTP:Cytidine), EC 2.7.1.48
   Cytidine + dGTP → CMP + dGDP + H+  (cytosol)
   Genes: EC950183_RS12225 or (EC950183_RS08385 or WP_000808390.1)
   MetaNetX MNXR73843

14. cytidine kinase (dTTP:Cytidine), EC 2.7.1.48
   Cytidine + dTTP → CMP + dTDP + H+  (cytosol)
   Genes: EC950183_RS12225 or (WP_000808390.1 or EC950183_RS08385)
   MetaNetX MNXR73844

15. uridine kinase (GTP:Uridine), EC 2.7.1.48
   GTP + Uridine → GDP + H+ + UMP  (cytosol)
   Genes: EC950183_RS12225 or WP_001295424.1 or (EC950183_RS08385 or WP_000808390.1)
   KEGG R00968; MetaNetX MNXR105163

16. uridine kinase (ITP:Uridine), EC 2.7.1.48
   ITP(3-) + Uridine → H+ + IDP(3-) + UMP  (cytosol)
   Genes: EC950183_RS12225 or WP_001295424.1 or (EC950183_RS08385 or WP_000808390.1)
   KEGG R00970; MetaNetX MNXR105164

17. uridine kinase (UTP:Uridine), EC 2.7.1.48
   Uridine + UTP → H+ + UDP + UMP  (cytosol)
   Genes: EC950183_RS12225 or (WP_000808390.1 or EC950183_RS08385)
   MetaNetX MNXR73712

18. uridine kinase (dCTP:Uridine), EC 2.7.1.48
   dCTP + Uridine → dCDP + H+ + UMP  (cytosol)
   Genes: EC950183_RS12225 or (EC950183_RS08385 or WP_000808390.1)
   MetaNetX MNXR73895

19. uridine kinase (dUTP:Uridine), EC 2.7.1.48
   dUTP + Uridine → dUDP + H+ + UMP  (cytosol)
   Genes: EC950183_RS12225 or (EC950183_RS08385 or WP_000808390.1)
   MetaNetX MNXR73896

20. uridine kinase (dATP:Uridine), EC 2.7.1.48
   dATP + Uridine → dADP + H+ + UMP  (cytosol)
   Genes: EC950183_RS12225 or (WP_000808390.1 or EC950183_RS08385)
   MetaNetX MNXR59266

21. uridine kinase (dGTP:Uridine), EC 2.7.1.48
   dGTP + Uridine → dGDP + H+ + UMP  (cytosol)
   Genes: EC950183_RS12225 or (EC950183_RS08385 or WP_000808390.1)
   MetaNetX MNXR73814

22. uridine kinase (dTTP:Uridine), EC 2.7.1.48
   dTTP + Uridine → dTDP + H+ + UMP  (cytosol)
   Genes: EC950183_RS12225 or (WP_000808390.1 or EC950183_RS08385)
   MetaNetX MNXR73845

23. yUMP synthetase, EC 4.2.1.70
   alpha-D-Ribose 5-phosphate + uracil ⇌ H2O + Pseudouridine 5-phosphate  (cytosol)
   Genes: (EC950183_RS10745 and EC950183_RS06585) or ((EC950183_RS09295 or WP_000079092.1) and (EC950183_RS17910 or WP_000846342.1) and EC950183_RS11365 and EC950183_RS24130 and EC950183_RS16235 and EC950183_RS17120)
   MetaNetX MNXR70083